Phenylalanine, tyrosine and tryptophan biosynthesis in Pseudomonas putida KT2440
Subsystem of RA1 (SystemsBioinformatics/pub-data), a genome-scale metabolic model of Pseudomonas putida KT2440. It holds 20 reactions and 27 genes.

1. L-arogenate hydro-lyase (decarboxylating; L-phenylalanine-forming) (R00691), EC 4.2.1.51, 4.2.1.91
   L-Arogenate => H2O + CO2 + L-Phenylalanine  (system)
   Genes: PP_1769

2. N-(5-Phospho-D-ribosyl)anthranilate:pyrophosphate phosphoribosyl-transferase (R01073), EC 2.4.2.18
   Diphosphate + N-(5-Phospho-D-ribosyl)anthranilate <=> Anthranilate + 5-Phospho-alpha-D-ribose 1-diphosphate  (system)
   Genes: PP_0421 or PP_0420

3. chorismate pyruvate-lyase (amino-accepting; anthranilate-forming) (R00985), EC 4.1.3.27
   Ammonia + Chorismate <=> H2O + Pyruvate + Anthranilate  (system)
   Genes: PP_0421 or PP_0417 or PP_0420

4. Chorismate pyruvate-lyase (amino-accepting) (R00986), EC 4.1.3.27
   L-Glutamine + Chorismate <=> Pyruvate + L-Glutamate + Anthranilate  (system)
   Genes: PP_0421 or PP_0417 or PP_0420

5. 5-O-(1-Carboxyvinyl)-3-phosphoshikimate phosphate-lyase (chorismate-forming) (R01714), EC 4.2.3.5
   5-O-(1-Carboxyvinyl)-3-phosphoshikimate <=> Orthophosphate + Chorismate  (system)
   Genes: PP_1830

6. Chorismate pyruvatemutase (R01715), EC 5.4.99.5
   Chorismate <=> Prephenate  (system)
   Genes: PP_1769

7. prephenate hydro-lyase (decarboxylating; phenylpyruvate-forming) (R01373), EC 4.2.1.51, 4.2.1.91
   Prephenate <=> H2O + CO2 + Phenylpyruvate  (system)
   Genes: PP_1769

8. Prephenate:NAD+ oxidoreductase(decarboxylating) (R01728), EC 1.3.1.12
   NAD+ + Prephenate <=> NADH + CO2 + H+ + 3-(4-Hydroxyphenyl)pyruvate  (system)
   Genes: PP_1770

9. L-arogenate:2-oxoglutarate aminotransferase (R01731), EC 2.6.1.57, 2.6.1.78
   Oxaloacetate + L-Arogenate <=> L-Aspartate + Prephenate  (system)
   Genes: PP_1972 or PP_3590

10. Phosphoenolpyruvate:D-erythrose-4-phosphate C-(1-carboxyvinyl)transferase (phosphate hydrolysing, 2-carboxy-2-oxoethyl-forming) (R01826), EC 2.5.1.54
   H2O + Phosphoenolpyruvate + D-Erythrose 4-phosphate <=> Orthophosphate + 2-Dehydro-3-deoxy-D-arabino-heptonate 7-phosphate  (system)
   Genes: PP_1866 or PP_2324 or PP_3080

11. 2-Dehydro-3-deoxy-D-arabino-heptonate 7-phosphate phosphate-lyase (cyclyzing) (R03083), EC 4.2.3.4
   2-Dehydro-3-deoxy-D-arabino-heptonate 7-phosphate <=> Orthophosphate + 3-Dehydroquinate  (system)
   Genes: PP_5079 or PP_5078

12. Quinate:pyrroloquinoline-quinone 3-oxidoreductase; (R01873), EC 1.1.5.8
   PQQ + Quinate <=> 3-Dehydroquinate + PQQH2  (system)
   Genes: PP_1444 or PP_3569

13. 3-Dehydroquinate hydro-lyase (R03084), EC 4.2.1.10
   3-Dehydroquinate <=> H2O + 3-Dehydroshikimate  (system)
   Genes: PP_0560 or PP_2407 or PP_3003

14. Shikimate:NADP+ 3-oxidoreductase (R02413), EC 1.1.1.25, 1.1.1.282
   NADP+ + Shikimate <=> NADPH + H+ + 3-Dehydroshikimate  (system)
   Genes: PP_0074 or PP_2406 or PP_3002 or PP_2608 or PP_3768

15. Shikimate:pyrroloquinoline-quinone 3-oxidoreductase (R02415), EC 1.1.5.8
   PQQ + Shikimate <=> PQQH2 + 3-Dehydroshikimate  (system)
   Genes: PP_1444 or PP_3569

16. ATP:shikimate 3-phosphotransferase (R02412), EC 2.7.1.71
   ATP + Shikimate <=> ADP + Shikimate 3-phosphate  (system)
   Genes: PP_5079 or PP_5078

17. N-(5-Phospho-beta-D-ribosyl)anthranilate ketol-isomerase (R03509), EC 5.3.1.24
   N-(5-Phospho-D-ribosyl)anthranilate <=> 1-(2-Carboxyphenylamino)-1-deoxy-D-ribulose 5-phosphate  (system)
   Genes: PP_0420 or PP_1995

18. 1-(2-Carboxyphenylamino)-1-deoxy-D-ribulose-5-phosphate carboxy-lyase(cyclizing) (R03508), EC 4.1.1.48
   1-(2-Carboxyphenylamino)-1-deoxy-D-ribulose 5-phosphate <=> H2O + CO2 + Indoleglycerol phosphate  (system)
   Genes: PP_0422 or PP_0420

19. (1S,2R)-1-C-(indol-3-yl)glycerol 3-phosphate D-glyceraldehyde-3-phosphate-lyase (R02340), EC 4.1.2.8, 4.2.1.20
   Indoleglycerol phosphate <=> D-Glyceraldehyde 3-phosphate + Indole  (system)
   Genes: PP_0082 or PP_0083

20. L-serine hydro-lyase (adding indole; L-tryptophan-forming) (R00674), EC 4.2.1.20, 4.2.1.122
   L-Serine + Indole <=> H2O + L-Tryptophan  (system)
   Genes: PP_0082 or PP_0083